# Sulfur cycle - Campylobacter jejuni subsp. jejuni ICDCCJ07001
KEGG pathway cjn01320
Organism: Campylobacter jejuni subsp. jejuni ICDCCJ07001 (Prokaryotes > Bacteria > Campylobacterota > Campylobacter)
Genes are placed on KEGG's reference pathway by orthology. The organism may not use every step.
Class: Pathway map

Reactions
- Sulfate => Adenylyl sulfate. ATP + Sulfate <=> Diphosphate + Adenylyl sulfate (R00529, EC 2.7.7.4). Catalysed by sulfate adenylyltransferase: ICDCCJ07001_1349, ICDCCJ07001_1521.
- Thiosulfate => Tetrathionate. 2 Thiosulfate + 2 Ferricytochrome c <=> Tetrathionate + 2 Ferrocytochrome c (R00029, EC 1.8.2.2). Catalysed by thiosulfate dehydrogenase: ICDCCJ07001_832.
- Hydrogen sulfide => L-Cysteine. O-Acetyl-L-serine + Hydrogen sulfide <=> L-Cysteine + Acetate (R00897, EC 2.5.1.47). Catalysed by cysteine synthase: ICDCCJ07001_866.

Modules complete in this genome
- Cysteine biosynthesis, serine => cysteine (M00021)
